Path2Models BMID000000141057: Glycolysis / Gluconeogenesis
Organism: Clostridium saccharolyticum (strain ATCC 35040 / DSM 2544 / NRCC 2533 / WM1)
42 reactions and 90 genes.
The model assigns no subsystems; reactions are grouped by the KEGG pathway of their KEGG reaction, so a group may be only a fragment of its pathway. Arrows are two-way because the pipeline did not curate directions.

1. D-fructose-1,6-bisphosphate D-glyceraldehyde-3-phosphate-lyase (glycerone-phosphate-forming) (MNXR2184_i), EC 4.1.2.13
   D-fructofuranose 1,6-bisphosphate(4-) <-> D-glyceraldehyde 3-phosphate + glycerone phosphate  (intracellular)
   Genes: Closa_0465 or Closa_0607 or Closa_1232 or Closa_3033 or Closa_3967 or MetaCyc_GHTP_488_MONOMER

2. D-glyceraldehyde-3-phosphate:NAD+ oxidoreductase (phosphorylating) (MNXR2549_i), EC 1.2.1.12, 1.2.1.13, 1.2.1.59
   H(+) + NADH(2-) + 3-phosphonato-D-glyceroyl phosphate(4-) <-> D-glyceraldehyde 3-phosphate + NAD(+) + phosphate  (intracellular)
   Genes: Closa_0829 or MetaCyc_GHTP_875_MONOMER

3. D-glyceraldehyde-3-phosphate aldose-ketose-isomerase (MNXR5115_i), EC 5.3.1.1
   glycerone phosphate <-> D-glyceraldehyde 3-phosphate  (intracellular)
   Genes: Closa_0831 or MetaCyc_GHTP_877_MONOMER

4. D-glyceraldehyde-3-phosphate:NADP+ oxidoreductase (phosphorylating) (MNXR2550_i), EC 1.2.1.13, 1.2.1.59
   H(+) + 3-phosphonato-D-glyceroyl phosphate(4-) + NADPH <-> NADP(+) + D-glyceraldehyde 3-phosphate + phosphate  (intracellular)
   Genes: Closa_0829

5. Ethanol:NADP+ oxidoreductase (MNXR649_i), EC 1.1.1.1, 1.1.1.184, 1.1.1.191, 1.1.1.2, 1.1.1.21, 1.1.1.215, 1.1.1.263, 1.1.1.265, 1.1.1.283, 1.1.1.71, 1.1.1.72, 1.1.1.79, 1.1.1.91
   H(+) + NADPH + acetaldehyde <-> ethanol + NADP(+)  (intracellular)
   Genes: Closa_1830 or Closa_4287

6. ethanol:NAD+ oxidoreductase (MNXR648_i), EC 1.1.1.1, 1.1.1.6, 1.1.1.71, 1.1.1.78
   H(+) + NADH(2-) + acetaldehyde <-> ethanol + NAD(+)  (intracellular)
   Genes: Closa_1830 or Closa_4287 or MetaCyc_GHTP_4373_MONOMER or MetaCyc_GHTP_4086_MONOMER

7. ethanol:cytochrome c oxidoreductase (MNXR59803_i), EC 1.1.2.8
   2 H(+) + 2 ferrocytochrome c + acetaldehyde <-> 2 ferricytochrome c + ethanol  (intracellular)
   Genes: Closa_1830 or Closa_4287

8. ethanol:cytochrome c oxidoreductase (MNXR61040_i), EC 1.1.2.7
   2 H(+) + 2 a reduced cytochrome cL + acetaldehyde <-> ethanol + 2 Cytochrome cL  (intracellular)
   Genes: Closa_1830 or Closa_4287

9. (S)-Lactate:NAD+ oxidoreductase (MNXR3215_i), EC 1.1.1.27
   H(+) + NADH(2-) + pyruvate <-> (S)-lactate + NAD(+)  (intracellular)
   Genes: Closa_1306 or MetaCyc_GHTP_1354_MONOMER or MetaCyc_GHTP_3151_MONOMER

10. enzyme N6-(dihydrolipoyl)lysine:NAD+ oxidoreductase (MNXR60456_i), EC 1.8.1.4
   H(+) + NADH(2-) + Enzyme N6-(lipoyl)lysine <-> dihydrolipoylprotein + NAD(+)  (intracellular)
   Genes: Closa_1168 or Closa_1531

11. acetyl-CoA:enzyme N6-(dihydrolipoyl)lysine S-acetyltransferase (MNXR15075_i), EC 2.3.1.12
   dihydrolipoylprotein + acetyl-CoA(4-) <-> CoA + [Dihydrolipoyllysine-residue acetyltransferase] S-acetyldihydrolipoyllysine  (intracellular)
   Genes: Closa_1168 or Closa_1531

12. R03270 (MNXR59470_i), EC 1.2.4.1
   H(+) + [Dihydrolipoyllysine-residue acetyltransferase] S-acetyldihydrolipoyllysine + Thiamine diphosphate <-> 2-Hydroxyethyl-ThPP + Enzyme N6-(lipoyl)lysine  (intracellular)
   Genes: Closa_1168 or Closa_1531

13. pyruvate:thiamin diphosphate acetaldehydetransferase (decarboxylating) (MNXR59103_i), EC 1.2.4.1, 2.2.1.6, 4.1.1.1
   H(+) + H(+) + pyruvate + Thiamine diphosphate <-> CO(2) + 2-Hydroxyethyl-ThPP  (intracellular)
   Genes: Closa_0571 or Closa_2207 or Closa_3655 or Closa_1168 or Closa_1531

14. ATP:oxaloacetate carboxy-lyase (transphosphorylating;phosphoenolpyruvate-forming) (MNXR4383_i), EC 4.1.1.49
   CO(2) + ADP + phosphoenolpyruvate <-> ATP + oxaloacetate  (intracellular)
   Genes: Closa_2199 or MetaCyc_GHTP_2259_MONOMER

15. GTP:oxaloacetate carboxy-lyase (adding GTP;phosphoenolpyruvate-forming) (MNXR55831_i), EC 4.1.1.32
   H(+) + oxaloacetate + GTP <-> CO(2) + GDP(2-) + phosphoenolpyruvate  (intracellular)
   Genes: Closa_2199

16. pyruvate:ferredoxin 2-oxidoreductase (CoA-acetylating) (MNXR56605_i), EC 1.2.7.-, 1.2.7.1
   H(+) + CO(2) + reduced ferredoxin + acetyl-CoA(4-) <-> CoA + oxidized ferredoxin + pyruvate  (intracellular)
   Genes: Closa_1699 or Closa_0317 or Closa_1168 or Closa_1531 or Closa_4018 or MetaCyc_GHTP_1753_MONOMER

17. ATP:pyruvate 2-O-phosphotransferase (MNXR4545_i), EC 2.7.1.40
   pyruvate + ATP <-> H(+) + ADP + phosphoenolpyruvate  (intracellular)
   Genes: Closa_0670 or Closa_1133 or Closa_1338 or Closa_4217 or MetaCyc_GHTP_707_MONOMER

18. 2-phospho-D-glycerate hydro-lyase (phosphoenolpyruvate-forming) (MNXR1898_i), EC 4.2.1.11
   H2O + phosphoenolpyruvate <-> 2-phospho-D-glycerate  (intracellular)
   Genes: Closa_2449 or MetaCyc_GHTP_2274_MONOMER or MetaCyc_GHTP_2513_MONOMER

19. 2-Phospho-D-glycerate 2,3-phosphomutase (MNXR4195_i), EC 5.4.2.1, 5.4.2.4
   3-phospho-D-glycerate <-> 2-phospho-D-glycerate  (intracellular)
   Genes: Closa_0832 or Closa_1346 or Closa_1888 or MetaCyc_GHTP_1396_MONOMER or MetaCyc_GHTP_1947_MONOMER or MetaCyc_GHTP_878_MONOMER

20. ITP:oxaloacetate carboxy-lyase (adding ITP; phosphoenolpyruvate-forming) (MNXR57656_i), EC 4.1.1.32, 4.1.1.49
   H(+) + CO(2) + phosphoenolpyruvate + IDP <-> ITP(3-) + oxaloacetate  (intracellular)
   Genes: Closa_2199

21. Acetaldehyde:NAD+ oxidoreductase (MNXR657_i), EC 1.17.1.4, 1.2.1.18, 1.2.1.19, 1.2.1.21, 1.2.1.22, 1.2.1.24, 1.2.1.28, 1.2.1.3, 1.2.1.31, 1.2.1.32, 1.2.1.36, 1.2.1.39, 1.2.1.41, 1.2.1.46, 1.2.1.47, 1.2.1.48, 1.2.1.5, 1.2.1.69, 1.2.1.8, 1.5.1.12
   H2O + acetaldehyde + NAD(+) <-> 2 H(+) + NADH(2-) + acetate  (intracellular)
   Genes: MetaCyc_GHTP_1551_MONOMER or MetaCyc_GHTP_1776_MONOMER or MetaCyc_GHTP_1873_MONOMER or MetaCyc_GHTP_4086_MONOMER or MetaCyc_GHTP_4098_MONOMER

22. Acetate:CoA ligase (ADP-forming) (MNXR9724_i), EC 6.2.1.13
   CoA + acetate + ATP <-> acetyl-CoA(4-) + ADP + phosphate  (intracellular)

23. Acetaldehyde:NADP+ oxidoreductase (MNXR658_i), EC 1.2.1.3, 1.2.1.4, 1.2.1.5
   H2O + NADP(+) + acetaldehyde <-> 2 H(+) + acetate + NADPH  (intracellular)
   Genes: MetaCyc_GHTP_1551_MONOMER or MetaCyc_GHTP_4086_MONOMER

24. ATP:D-fructose-6-phosphate 1-phosphotransferase (MNXR39694_i), EC 2.7.1.11
   H(+) + D-fructofuranose 1,6-bisphosphate(4-) + ADP <-> ATP + beta-D-fructofuranose 6-phosphate(2-)  (intracellular)
   Genes: Closa_0173 or Closa_1090 or Closa_2274 or Closa_0608 or Closa_0685 or MetaCyc_GHTP_185_MONOMER or MetaCyc_GHTP_1136_MONOMER or MetaCyc_GHTP_2334_MONOMER

25. D-Fructose-1,6-bisphosphate 1-phosphohydrolase (MNXR39683_i), EC 3.1.3.11
   H2O + D-fructofuranose 1,6-bisphosphate(4-) <-> beta-D-fructofuranose 6-phosphate(2-) + phosphate  (intracellular)
   Genes: Closa_0685 or Closa_0173 or Closa_0608 or Closa_1090 or Closa_2274 or MetaCyc_GHTP_722_MONOMER

26. alpha-D-Glucose 6-phosphate ketol-isomerase (MNXR35757_i), EC 5.3.1.9
   beta-D-fructofuranose 6-phosphate(2-) <-> alpha-D-glucose 6-phosphate(2-)  (intracellular)
   Genes: Closa_0057 or Closa_3015 or Closa_3016 or MetaCyc_GHTP_3081_MONOMER or MetaCyc_GHTP_3082_MONOMER or MetaCyc_GHTP_68_MONOMER

27. Protein-N(pai)-phosphohistidine:sugar N(pai)-phosphotransferase (MNXR15133_i), EC 2.7.1.69
   2 H(+) + alpha-D-glucose 6-phosphate(2-) + Protein histidine <-> D-glucopyranose + Protein N(pi)-phospho-L-histidine  (intracellular)
   Genes: Closa_0090 or Closa_0977 or Closa_1807 or Closa_3368

28. alpha-D-Glucose 1-phosphate 1,6-phosphomutase (MNXR34277_i), EC 5.4.2.10, 5.4.2.2, 5.4.2.5, 5.4.2.6, 5.4.2.8
   alpha-D-glucose 6-phosphate(2-) <-> alpha-D-glucose 1-phosphate(2-)  (intracellular)
   Genes: Closa_0391 or Closa_2990 or MetaCyc_GHTP_414_MONOMER or MetaCyc_GHTP_2594_MONOMER or MetaCyc_GHTP_3056_MONOMER

29. alpha-D-Glucose 6-phosphate ketol-isomerase (MNXR6501_i), EC 5.1.3.15, 5.3.1.9
   alpha-D-glucose 6-phosphate(2-) <-> beta-D-glucose 6-phosphate(2-)  (intracellular)
   Genes: Closa_0057 or Closa_3015 or Closa_3016

30. D-glucose-6-phosphate aldose-ketose-isomerase (MNXR31472_i), EC 5.3.1.9
   beta-D-fructofuranose 6-phosphate(2-) <-> beta-D-glucose 6-phosphate(2-)  (intracellular)
   Genes: Closa_0057 or Closa_3015 or Closa_3016 or MetaCyc_GHTP_3081_MONOMER or MetaCyc_GHTP_3082_MONOMER or MetaCyc_GHTP_68_MONOMER

31. ATP:beta-D-glucose 6-phosphotransferase (MNXR5673_i), EC 2.7.1.1, 2.7.1.2
   H(+) + beta-D-glucose 6-phosphate(2-) + ADP <-> beta-D-glucose + ATP  (intracellular)
   Genes: Closa_0073 or Closa_1915 or Closa_0608 or MetaCyc_GHTP_84_MONOMER

32. D-glucose 1-epimerase (MNXR6549_i), EC 5.1.3.3
   beta-D-glucose <-> alpha-D-glucose  (intracellular)
   Genes: Closa_1873 or MetaCyc_GHTP_3133_MONOMER or MetaCyc_GHTP_88_MONOMER or MetaCyc_GHTP_1931_MONOMER

33. ATP:alpha-D-glucose 6-phosphotransferase (MNXR14890_i), EC 2.7.1.1, 2.7.1.2
   H(+) + alpha-D-glucose 6-phosphate(2-) + ADP <-> ATP + alpha-D-glucose  (intracellular)
   Genes: Closa_0073 or Closa_1915 or Closa_0608

34. ADP:D-glucose 6-phosphotransferase (MNXR18584_i), EC 2.7.1.147
   H(+) + AMP + alpha-D-glucose 6-phosphate(2-) <-> ADP + alpha-D-glucose  (intracellular)
   Genes: Closa_0608 or Closa_0073 or Closa_1915

35. alpha-D-Glucose 6-phosphate phosphohydrolase (MNXR14892_i), EC 3.1.3.9
   H2O + alpha-D-glucose 6-phosphate(2-) <-> phosphate + alpha-D-glucose  (intracellular)
   Genes: Closa_0073 or Closa_0608 or Closa_1915

36. Polyphosphate:D-glucose 6-phosphotransferase (MNXR14977_i), EC 2.7.1.63
   an oligophosphate + alpha-D-glucose <-> an oligophosphate + alpha-D-glucose 6-phosphate(2-)  (intracellular)
   Genes: Closa_0073 or Closa_0608 or Closa_1915

37. Polyphosphate:D-glucose 6-phosphotransferase (MNXR14975_i), EC 2.7.1.63
   beta-D-glucose + an oligophosphate <-> an oligophosphate + beta-D-glucose 6-phosphate(2-)  (intracellular)
   Genes: Closa_0073 or Closa_0608 or Closa_1915

38. Arbutin 6-phosphate glucohydrolase (MNXR15930_i), EC 3.2.1.86
   H2O + arbutin 6-phosphate <-> hydroquinone + beta-D-glucose 6-phosphate(2-)  (intracellular)
   Genes: Closa_0011 or Closa_0437 or Closa_0471 or Closa_0474 or Closa_1209 or Closa_2055 or Closa_3601 or Closa_4207 or MetaCyc_GHTP_460_MONOMER or MetaCyc_GHTP_497_MONOMER

39. Salicin 6-phosphate glucohydrolase (MNXR54928_i), EC 3.2.1.86
   H2O + salicin-6-phosphate <-> salicyl alcohol + beta-D-glucose 6-phosphate(2-)  (intracellular)
   Genes: Closa_0011 or Closa_0437 or Closa_0471 or Closa_0474 or Closa_1209 or Closa_2055 or Closa_3601 or Closa_4207 or MetaCyc_GHTP_460_MONOMER or MetaCyc_GHTP_497_MONOMER

40. ADP:D-glucose 6-phosphotransferase (MNXR18585_i), EC 2.7.1.147
   H(+) + AMP + beta-D-glucose 6-phosphate(2-) <-> beta-D-glucose + ADP  (intracellular)
   Genes: Closa_0608 or Closa_0073 or Closa_1915

41. ADP:D-fructose-6-phosphate 1-phosphotransferase (MNXR39702_i), EC 2.7.1.146
   H(+) + AMP + D-fructofuranose 1,6-bisphosphate(4-) <-> ADP + beta-D-fructofuranose 6-phosphate(2-)  (intracellular)
   Genes: Closa_0608 or Closa_0173 or Closa_0685 or Closa_1090 or Closa_2274 or MetaCyc_GHTP_630_MONOMER

42. ATP:3-phospho-D-glycerate 1-phosphotransferase (MNXR4189_i), EC 2.7.2.3
   3-phosphonato-D-glyceroyl phosphate(4-) + ADP <-> 3-phospho-D-glycerate + ATP  (intracellular)
   Genes: Closa_0830 or MetaCyc_GHTP_876_MONOMER